One subsystem of Path2Models BMID000000142324, a genome-scale metabolic model of Borrelia garinii BgVir: 2 reactions and 2 genes.
The model assigns no subsystems; reactions are grouped by the KEGG pathway of their KEGG reaction, so a group may be only a fragment of its pathway. Arrows are two-way because the pipeline did not curate directions.

- H(+) + UDP-N-acetylmuramoyl-L-alanyl-D-glutamyl-6-carboxy-L-lysyl-D-alanyl-D-alanine + ADP + phosphate <-> UDP-N-acetylmuramoyl-L-alanyl-D-gamma-glutamyl-meso-2,6-diaminoheptanedioate(4-) + ATP + D-alanyl-D-alanine in the intracellular. UDP-N-acetylmuramoyl-L-alanyl-D-glutamyl-meso-2,6-diaminoheptanedioate:D-alanyl-D-alanine ligase(ADP-forming) (EC 6.3.2.10, 6.3.2.15), encoded by KK9_RS01485 [KK9_0310]. KEGG R04617.
- H(+) + UDP-N-acetylmuramoyl-L-alanyl-D-gamma-glutamyl-meso-2,6-diaminoheptanedioate(4-) + ADP + phosphate <-> ATP + meso-2,6-diaminopimelic acid dizwitterion + UDP-N-acetylmuramoyl-L-alanyl-D-glutamate(4-) in the intracellular. UDP-N-acetylmuramoyl-L-alanyl-D-glutamate:(L)-meso-2,6-diaminoheptanedioate gamma-ligase (ADP-forming) (EC 6.3.2.13), encoded by KK9_RS00960 [KK9_0200]. KEGG R02788.

Subsystem: Lysine biosynthesis